One subsystem of Model Exported from COBRA Toolbox (emilpaulitz/PCM), a genome-scale metabolic model of an organism or community that the file does not name: 4 reactions and 14 genes.

- alpha-D-Glucose 6-phosphate <=> D-Fructose 6-phosphate in the chloroplast. alpha-D-Glucose 6-phosphate ketol-isomerase (EC 5.3.1.9), encoded by LOC102585856 or lcl_NW_006238928.1_prot_XP_006338083.1_198.
- beta-D-glucose 6-phosphate <=> Glucose 1-phosphate in the chloroplast. Phosphoglucomutase (EC 5.4.2.2), encoded by LOC102585015 or lcl_NW_006238955.1_prot_NP_001275333.1_4834 or lcl_NW_006239173.1_prot_XP_006357632.1_24530 or lcl_NW_006239173.1_prot_XP_015169000.1_24531 or lcl_NW_006239332.1_prot_NP_001275281.1_30819.
- 2 H+, proton + Glucose 1-phosphate <=> D-Glucose 6-phosphate in the chloroplast. alpha-D-glucose 1,6-phosphomutase (EC 5.4.2.2), encoded by LOC102585015 or lcl_NW_006239332.1_prot_NP_001275281.1_30819.
- Adenosine 5-triphosphate + H+, proton + Glucose 1-phosphate => Diphosphate, Pyrophosphate + ADP-Glucose in the chloroplast. G1P adenylyltransferase (EC 2.7.7.27), encoded by (At1g05610 and At1g27680) or (At1g05610 and At2g21590) or (At1g05610 and At4g39210) or (At1g05610 and lcl_NW_006239030.1_prot_NP_001275395.1_13936) or (At1g27680 and (lcl_NW_006239040.1_prot_XP_006350010.1_14901 or lcl_NW_006239594.1_prot_NP_001275124.1_35943)) or (At2g21590 and (lcl_NW_006239040.1_prot_XP_006350010.1_14901 or lcl_NW_006239594.1_prot_NP_001275124.1_35943)) or (At4g39210 and (lcl_NW_006239040.1_prot_XP_006350010.1_14901 or lcl_NW_006239594.1_prot_NP_001275124.1_35943)) or (lcl_NW_006239030.1_prot_NP_001275395.1_13936 and (lcl_NW_006239040.1_prot_XP_006350010.1_14901 or lcl_NW_006239594.1_prot_NP_001275124.1_35943)).

Subsystem: MetaCyc:starch biosynthesis